Vitamin B6 metabolism in Butyrivibrio fibrisolvens 16/4
Subsystem of Path2Models BMID000000142299, a genome-scale metabolic model of Butyrivibrio fibrisolvens 16/4. It holds 3 reactions and 3 genes.
The model assigns no subsystems; reactions are grouped by the KEGG pathway of their KEGG reaction, so a group may be only a fragment of its pathway. Arrows are two-way because the pipeline did not curate directions.

1. NAD-dependent threonine 4-phosphate dehydrogenase, EC 1.1.1.262
   2 H(+) + NADH(2-) + (2S)-2-amino-3-oxo-4-(phosphonatooxy)butanoate ⇌ 4-(phosphonooxy)-L-threonine + NAD(+)  (intracellular)
   Genes: CIY_33650

2. O-Phospho-4-hydroxy-L-threonine phospho-lyase (adding water), EC 4.2.3.1
   H2O + 4-(phosphonooxy)-L-threonine ⇌ 4-hydroxy-L-threonine + phosphate  (intracellular)
   Genes: CIY_14740

3. O-Phospho-4-hydroxy-L-threonine:2-oxoglutarate aminotransferase, EC 2.6.1.52
   2-oxoglutarate + 4-(phosphonooxy)-L-threonine ⇌ (R)-3-hydroxy-2-oxo-4-(phosphonatoooxy)butanoate + L-glutamate  (intracellular)
   Genes: CIY_33230

Genes: CIY_14740, CIY_33650, CIY_33230